halo_metacycmodel_50 (Halo-GEM): urea cycle
Organism: an organism that the file does not name
3 reactions and 3 genes.

1. L-ornithine carbamoyltransferase;ornithine carbamoyltransferase, catabolic (ORNCARBAMTRANSFER-RXN), EC 2.1.3.3
   carbamoyl phosphate + L-ornithine ⇌ L-citrulline + H+ + phosphate  (system)
   Genes: g3244

2. arginosuccinate synthetase;argininosuccinate synthase (ARGSUCCINSYN-RXN), EC 6.3.4.5
   ATP + L-aspartate + L-citrulline → AMP + L-arginino-succinate + diphosphate + H+  (system)
   Genes: g0072

3. argininosuccinate lyase;argininosuccinase (ARGSUCCINLYA-RXN), EC 4.3.2.1
   L-arginino-succinate ⇌ L-arginine + fumarate  (system)
   Genes: g1809